One subsystem of halo_metacycmodel_60 (Halo-GEM), a genome-scale metabolic model of an organism that the file does not name: 8 reactions and 11 genes.

- D-glyceraldehyde 3-phosphate + NAD+ + phosphate <=> 3-phospho-D-glyceroyl-phosphate + NADH + H+ in the system. glyceraldehyde-3-phosphate dehydrogenase;NAD-dependent glyceraldehyde-3-phosphate dehydrogenase;NAD+-dependent glyceraldehyde-3-phosphate dehydrogenase;glyceraldehyde 3-phosphate dehydrogenase (EC 1.2.1.12), encoded by g3270 or g3579.
- ATP + 3-phospho-D-glycerate <=> ADP + 3-phospho-D-glyceroyl-phosphate in the system. phosphoglycerate kinase;3-phosphoglycerate kinase (EC 2.7.2.3), encoded by g1978.
- ATP + beta-D-fructofuranose 6-phosphate => ADP + beta-D-fructose 1,6-bisphosphate + H+ in the system. 6-phosphofructokinase;6-phosphofructose kinase (EC 2.7.1.11), encoded by g0074.
- 2-phospho-D-glycerate <=> 3-phospho-D-glycerate in the system. 2,3-bisphosphoglycerate-independent phosphoglycerate mutase;2,3-bisphosphoglycerate-dependent phosphoglycerate mutase;cofactor-independent phosphoglycerate mutase (EC 5.4.2.12), encoded by g1959 or g3441.
- 2-phospho-D-glycerate <=> phosphoenolpyruvate + H2O in the system. enolase;phosphoglycerate enolase;phosphopyruvate hydratase (EC 4.2.1.11), encoded by g2690.
- ATP + pyruvate + H2O <=> AMP + phosphoenolpyruvate + 2 H+ + phosphate in the system. phosphoenolpyruvate synthetase;pyruvate, water dikinase (EC 2.7.9.2), encoded by g3685.
- ADP + phosphoenolpyruvate + H+ => ATP + pyruvate in the system. pyruvate kinase (EC 2.7.1.40), encoded by g1087 or g3400.
- D-glyceraldehyde 3-phosphate <=> glycerone phosphate in the system. triose phosphate isomerase;D-glyceraldehyde-3-phosphate aldose-ketose-isomerase;triosephosphate isomerase;triose-phosphate isomerase (EC 5.3.1.1), encoded by g2289.

Genes: g3270, g3579, g0074, g1959, g3441, g2690, g2289, g1978, g3685, g1087, g3400

Subsystem: glycolysis II (from fructose 6-phosphate)